Fatty acid biosynthesis in Peptostreptococcus anaerobius (metagenomic species pangenome msp_0935)
Subsystem of Gut microbiome atlas model msp_0935, a genome-scale metabolic model of Peptostreptococcus anaerobius (metagenomic species pangenome msp_0935). It holds 34 reactions.
The model file names no subsystems; reactions are grouped by the subsystem or pathway that their identifiers have in BiGG, VMH, KEGG or MetaCyc, so a group may be only a fragment of its pathway.

- ATP + Acetyl-CoA + H2CO3 <=> ADP + Phosphate + H+ + Malonyl-CoA in the cytosol. Acetyl-CoA:carbon-dioxide ligase (ADP-forming) (EC 6.4.1.2), no gene assigned.
- Malonyl-CoA + ACP <=> CoA + Malonyl-acyl-carrierprotein- in the cytosol. malonyl-ACP:[acyl-carrier-protein] transferase (EC 2.3.1.0, 2.3.1.39, 2.3.1.85, 2.3.1.86), no gene assigned.
- H+ + Octanoyl-ACP + Malonyl-acyl-carrierprotein- => CO2 + 3-oxodecanoyl-acp + ACP in the cytosol. Octanoyl-[acyl-carrier protein]:malonyl-[acyl-carrier-protein] (EC 2.3.1.41, 2.3.1.85, 2.3.1.86, 2.3.1.179, 2.3.1.180), no gene assigned.
- NADPH + H+ + 3-oxodecanoyl-acp => NADP + (R)-3-Hydroxydecanoyl-[acyl-carrier protein] in the cytosol. (3R)-3-Hydroxydecanoyl-[acyl-carrier-protein]:NADP+ oxidoreductase (EC 1.1.1.100, 2.3.1.85, 2.3.1.86), no gene assigned.
- (R)-3-Hydroxydecanoyl-[acyl-carrier protein] <=> H2O + (2E)-Decenoyl-[acp] in the cytosol. (3R)-3-Hydroxybutanoyl-[acyl-carrier-protein] hydro-lyase (EC 2.3.1.85, 2.3.1.86, 4.2.1.58, 4.2.1.60, 4.2.1.61), no gene assigned.
- NADH + H+ + (2E)-Decenoyl-[acp] => NAD + Decanoyl-ACP in the cytosol. Decanoyl-[acyl-carrier protein]:malonyl-CoA (EC 1.3.1.9, 2.3.1.86), no gene assigned.
- H+ + Decanoyl-ACP + Malonyl-acyl-carrierprotein- => CO2 + 3-oxododecanoyl-acp + ACP in the cytosol. Decanoyl-[acyl-carrier protein]:malonyl-[acyl-carrier-protein] (EC 2.3.1.41, 2.3.1.85, 2.3.1.86, 2.3.1.179, 2.3.1.180), no gene assigned.
- NADPH + H+ + 3-oxododecanoyl-acp => NADP + D-3-Hydroxydodecanoyl-[acp] in the cytosol. (3R)-3-Hydroxydodecanoyl-[acyl-carrier-protein]:NADP+ oxidoreductase (EC 1.1.1.100, 2.3.1.85, 2.3.1.86), no gene assigned.
- D-3-Hydroxydodecanoyl-[acp] <=> H2O + (2E)-Dodecenoyl-[acp] in the cytosol. (3R)-3-Hydroxybutanoyl-[acyl-carrier-protein] hydro-lyase (EC 2.3.1.85, 2.3.1.86, 4.2.1.58, 4.2.1.60, 4.2.1.61), no gene assigned.
- NADH + H+ + (2E)-Dodecenoyl-[acp] => NAD + Dodecanoyl-ACP in the cytosol. Dodecanoyl-[acyl-carrier protein]:malonyl-CoA (EC 1.3.1.9, 2.3.1.86), no gene assigned.
- H+ + Dodecanoyl-ACP + Malonyl-acyl-carrierprotein- => CO2 + 3-oxotetradecanoyl-acp + ACP in the cytosol. dodecanoyl-[acyl-carrier-protein]:malonyl-[acyl-carrier-protein] (EC 2.3.1.41, 2.3.1.85, 2.3.1.86, 2.3.1.179, 2.3.1.180), no gene assigned.
- NADPH + H+ + 3-oxotetradecanoyl-acp => NADP + HMA in the cytosol. (3R)-3-Hydroxytetradecanoyl-[acyl-carrier-protein]:NADP+ (EC 1.1.1.100, 2.3.1.85, 2.3.1.86), no gene assigned.
- HMA <=> H2O + (2E)-Tetradecenoyl-[acp] in the cytosol. (3R)-3-Hydroxypalmitoyl-[acyl-carrier-protein] hydro-lyase (EC 2.3.1.85, 2.3.1.86, 4.2.1.61), no gene assigned.
- NADH + H+ + (2E)-Tetradecenoyl-[acp] => NAD + Myristoyl-ACP in the cytosol. Tetradecanoyl-[acyl-carrier protein]:malonyl-CoA (EC 1.3.1.9, 2.3.1.86), no gene assigned.
- H+ + Myristoyl-ACP + Malonyl-acyl-carrierprotein- => CO2 + 3-oxohexadecanoyl-acp + ACP in the cytosol. Tetradecanoyl-[acyl-carrier protein]:malonyl-[acyl-carrier-protein] (EC 2.3.1.41, 2.3.1.85, 2.3.1.86, 2.3.1.179, 2.3.1.180), no gene assigned.
- NADPH + H+ + 3-oxohexadecanoyl-acp => NADP + R-3-hydroxypalmitoyl-acyl-carrierprotein- in the cytosol. (3R)-3-Hydroxypalmitoyl-[acyl-carrier-protein]:NADP+ oxidoreductase (EC 1.1.1.100, 2.3.1.85, 2.3.1.86), no gene assigned.
- R-3-hydroxypalmitoyl-acyl-carrierprotein- <=> H2O + (2E)-Hexadecenoyl-[acp] in the cytosol. (3R)-3-Hydroxypalmitoyl-[acyl-carrier-protein] hydro-lyase (EC 2.3.1.85, 2.3.1.86, 4.2.1.61), no gene assigned.
- NADH + H+ + (2E)-Hexadecenoyl-[acp] => NAD + hexadecanoyl-acp in the cytosol. Hexadecanoyl-[acyl-carrier protein]:malonyl-CoA (EC 1.3.1.9, 2.3.1.86), no gene assigned.
- H+ + Butyryl-ACP + Malonyl-acyl-carrierprotein- => CO2 + 3-Oxohexanoyl-[acp] + ACP in the cytosol. butyryl-[acyl-carrier protein]:malonyl-[acyl-carrier-protein] (EC 2.3.1.41, 2.3.1.85, 2.3.1.86, 2.3.1.179, 2.3.1.180), no gene assigned.
- NADPH + H+ + 3-Oxohexanoyl-[acp] => NADP + D-3-Hydroxyhexanoyl-[acp] in the cytosol. (3R)-3-Hydroxyhexanoyl-[acyl-carrier-protein]:NADP+ oxidoreductase (EC 1.1.1.100, 2.3.1.85, 2.3.1.86), no gene assigned.
- D-3-Hydroxyhexanoyl-[acp] <=> H2O + (2E)-Hexenoyl-[acp] in the cytosol. (3R)-3-Hydroxybutanoyl-[acyl-carrier-protein] hydro-lyase (EC 2.3.1.85, 2.3.1.86, 4.2.1.58), no gene assigned.
- NADH + H+ + (2E)-Hexenoyl-[acp] => NAD + Hexanoyl-ACP in the cytosol. Hexanoyl-[acyl-carrier protein]:malonyl-CoA (EC 1.3.1.9, 2.3.1.86), no gene assigned.
- H+ + Hexanoyl-ACP + Malonyl-acyl-carrierprotein- => CO2 + 3-oxooctanoyl-acp + ACP in the cytosol. hexanoyl-[acyl-carrier protein]:malonyl-[acyl-carrier-protein] (EC 2.3.1.41, 2.3.1.85, 2.3.1.86, 2.3.1.179, 2.3.1.180), no gene assigned.
- NADPH + H+ + 3-oxooctanoyl-acp => NADP + (R)-3-Hydroxyoctanoyl-[acyl-carrier protein] in the cytosol. (3R)-3-Hydroxyoctanoyl-[acyl-carrier-protein]:NADP+ oxidoreductase (EC 1.1.1.100, 2.3.1.85, 2.3.1.86), no gene assigned.
- (R)-3-Hydroxyoctanoyl-[acyl-carrier protein] <=> H2O + (2E)-Octenoyl-[acp] in the cytosol. (3R)-3-Hydroxybutanoyl-[acyl-carrier-protein] hydro-lyase (EC 2.3.1.85, 2.3.1.86, 4.2.1.58, 4.2.1.59, 4.2.1.61), no gene assigned.
- NADH + H+ + (2E)-Octenoyl-[acp] => NAD + Octanoyl-ACP in the cytosol. Octanoyl-[acyl-carrier protein]:malonyl-CoA (EC 1.3.1.9, 2.3.1.86), no gene assigned.
- H+ + Malonyl-acyl-carrierprotein- + Acetyl-ACP => CO2 + Acetoacetyl-ACP + ACP in the cytosol. Acyl-[acyl-carrier-protein]:malonyl-[acyl-carrier-protein] (EC 2.3.1.41, 2.3.1.85, 2.3.1.86, 2.3.1.179, 2.3.1.180), no gene assigned.
- NADP + (R)-3-Hydroxybutanoyl-[acyl-carrier protein] <=> NADPH + H+ + Acetoacetyl-ACP in the cytosol. (3R)-3-Hydroxybutanoyl-[acyl-carrier protein]:NADP+ oxidoreductase (EC 1.1.1.100, 2.3.1.85, 2.3.1.86), no gene assigned.
- ATP + CoA + H+ + Palmitate => PPi + AMP + Palmitoyl-CoA in the cytosol. Palmitate:CoA ligase (AMP-forming) (EC 6.2.1.3), no gene assigned.
- (R)-3-Hydroxybutanoyl-[acyl-carrier protein] <=> H2O + But-2-enoyl-[acyl-carrier protein] in the cytosol. (3R)-3-Hydroxybutanoyl-[acyl-carrier-protein] hydro-lyase (EC 4.2.1.58), no gene assigned.
- NADH + H+ + But-2-enoyl-[acyl-carrier protein] => NAD + Butyryl-ACP in the cytosol. Butyryl-[acyl-carrier protein]:malonyl-CoA (EC 1.3.1.9, 2.3.1.86), no gene assigned.
- NADPH + H+ + 3-Oxostearoyl-[acp] => NADP + 3-Hydroxystearoyl-[acp] in the cytosol. 3oxoacyl-acp reductase (c18:0) (EC 1.1.1.100), no gene assigned.
- H2O + (2E)-Octadecenoyl-[acp] => 3-Hydroxystearoyl-[acp] in the cytosol. 3hydroxyacyl-acp dehydratase (c18:0) (EC 4.2.1.-), no gene assigned.
- NADH + H+ + (2E)-Octadecenoyl-[acp] => NAD + Stearoyl-[acyl-carrier protein] in the cytosol. rxn07579 (EC 1.3.1.-), no gene assigned.